Path2Models BMID000000142509: Steroid biosynthesis
Organism: Naumovozyma castellii (strain ATCC 76901 / CBS 4309 / NBRC 1992 / NRRL Y-12630)
18 reactions and 16 genes.
The model assigns no subsystems; reactions are grouped by the KEGG pathway of their KEGG reaction, so a group may be only a fragment of its pathway. Arrows are two-way because the pipeline did not curate directions.

1. ergosterol:NADP+ Delta24(24(1))-oxidoreductase (MNXR1022_i), EC 1.3.1.71
   H(+) + ergosta-5,7,22,24(28)-tetraen-3beta-ol + NADPH ⇌ NADP(+) + ergosterol  (intracellular)
   Genes: NCAS_0A03520

2. R07506 (MNXR60426_i)
   H(+) + ergosta-5,7,22,24(28)-tetraen-3beta-ol + NADPH ⇌ NADP(+) + ergosta-5,7,24(28)-trien-3beta-ol  (intracellular)
   Genes: NCAS_0A12700

3. sterol,NADPH:oxygen oxidoreductase (14-methyl cleaving) (MNXR33163_i), EC 1.14.13.70
   4 H2O + formate + 3 NADP(+) + 4α-methyl-5α-ergosta-8,14,24(28)-trien-3β-ol ⇌ 2 H(+) + obtusifoliol + 3 dioxygen + 3 NADPH  (intracellular)
   Genes: NCAS_0G00960

4. R07509 (MNXR60427_i), EC 1.14.13.72
   4 H2O + 4α-carboxy-4β-methyl-5α-cholesta-8,24-dien-3β-ol + 3 NADP(+) ⇌ 2 H(+) + 3 dioxygen + 3 NADPH + 14-demethyllanosterol  (intracellular)
   Genes: NCAS_0A02240 or NCAS_0A02420

5. 4,4-dimethyl-5a-cholesta-8,24-dien-3b-ol:NADP+ D14-oxidoreductase (MNXR1000_i), EC 1.3.1.70
   H(+) + 4,4-dimethyl-5alpha-cholesta-8,14,24-trien-3beta-ol + NADPH ⇌ NADP(+) + 14-demethyllanosterol  (intracellular)
   Genes: NCAS_0I02580

6. R07483 (MNXR34688_i), EC 1.3.1.70
   H(+) + NADPH + 4α-methyl-5α-ergosta-8,14,24(28)-trien-3β-ol ⇌ NADP(+) + 4α-methyl-5α-ergosta-8,24-dien-3β-ol  (intracellular)
   Genes: NCAS_0I02580

7. R07494 (MNXR60423_i), EC 1.1.1.170
   CO(2) + 3-dehydro-4-methylzymosterol + NADPH ⇌ 4α-carboxy-4β-methyl-5α-cholesta-8,24-dien-3β-ol + NADP(+)  (intracellular)
   Genes: NCAS_0A05210

8. Lanosterol,NADPH:oxygen oxidoreductase (14-methyl cleaving) (MNXR3255_i), EC 1.14.13.70
   2 H(+) + 3 dioxygen + lanosterol + 3 NADPH ⇌ 4,4-dimethyl-5alpha-cholesta-8,14,24-trien-3beta-ol + 4 H2O + formate + 3 NADP(+)  (intracellular)
   Genes: NCAS_0G00960

9. 4alpha-methylzymosterol:NADP+ 3-oxidoreductase (MNXR56252_i), EC 1.1.1.270
   H(+) + 3-dehydro-4-methylzymosterol + NADPH ⇌ 4alpha-methylzymosterol + NADP(+)  (intracellular)
   Genes: NCAS_0B05180

10. presqualene-diphosphate diphosphate-lyase (reducing, squalene-forming) (MNXR8602_i), EC 1.3.1.-, 1.3.1.96, 2.5.1.21
   H(+) + presqualene diphosphate + NADPH ⇌ diphosphate(3-) + squalene + NADP(+)  (intracellular)
   Genes: NCAS_0C00280

11. squalene,NADPH:oxygen oxidoreductase (2,3-epoxidizing) (MNXR4898_i), EC 1.14.13.132, 1.14.99.7
   H(+) + squalene + dioxygen + NADPH ⇌ (S)-2,3-epoxysqualene + H2O + NADP(+)  (intracellular)
   Genes: NCAS_0A06930

12. (S)-2,3-Epoxysqualene mutase (cyclizing, lanosterol-forming) (MNXR3256_i), EC 5.4.99.7
   (S)-2,3-epoxysqualene ⇌ lanosterol  (intracellular)
   Genes: NCAS_0H01640

13. farnesyl-diphosphate:farnesyl-diphosphate farnesyltransferase (MNXR59177_i), EC 2.5.1.-, 2.5.1.103, 2.5.1.21, 2.5.1.96
   2 Farnesyl diphosphate ⇌ diphosphate(3-) + presqualene diphosphate  (intracellular)
   Genes: NCAS_0C00280

14. R07497 (MNXR55133_i)
   fecosterol ⇌ episterol  (intracellular)
   Genes: NCAS_0D04330

15. R07481 (MNXR17333_i), EC 2.1.1.41
   H(+) + S-adenosyl-L-homocysteine + 24-methylenecycloartanol ⇌ cycloartenol + S-adenosyl-L-methionine  (intracellular)
   Genes: NCAS_0H02570

16. S-Adenosyl-L-methionine:zymosterol C-methyltransferase (MNXR55901_i), EC 2.1.1.41
   H(+) + fecosterol + S-adenosyl-L-homocysteine ⇌ S-adenosyl-L-methionine + zymosterol  (intracellular)
   Genes: NCAS_0H02570

17. cholesterol ester acylhydrolase (MNXR5711_i), EC 3.1.1.13
   H2O + cholesterol ester ⇌ cholesterol + fatty acid anion  (intracellular)
   Genes: NCAS_0A03250

18. Acyl-CoA:cholesterol O-acyltransferase (MNXR5661_i), EC 2.3.1.26
   cholesterol + acyl-CoA ⇌ CoA + cholesterol ester  (intracellular)
   Genes: NCAS_0A04580 or NCAS_0D04420

Genes: NCAS_0A03520, NCAS_0A12700, NCAS_0D04330, NCAS_0G00960, NCAS_0I02580, NCAS_0H02570, NCAS_0H01640, NCAS_0A05210, NCAS_0A02240, NCAS_0A02420, NCAS_0B05180, NCAS_0A03250, NCAS_0A04580, NCAS_0D04420, NCAS_0C00280, NCAS_0A06930